Cardiolipin Biosynthesis CL(22:6(4Z,7Z,10Z,13Z,16Z,19Z)/18:1(9Z)/18:2(9Z,12Z)/22:5(4Z,7Z,10Z,13Z,16Z)) (SMP0241676)

Organism: Homo sapiens
Category: Metabolite Pathway / Metabolic

Description
Cardiolipin (CL) is an important component of the inner mitochondrial membrane where it constitutes about 20% of the total lipid composition. It is essential for the optimal function of numerous enzymes that are involved in mitochondrial energy metabolism (Wikipedia). Cardiolipin biosynthesis occurs mainly in the mitochondria, but there also exists an alternative synthesis route for CDP-diacylglycerol that takes place in the endoplasmic reticulum. This second route may supplement this pathway. All membrane-localized enzymes are coloured dark green in the image. First, dihydroxyacetone phosphate (or glycerone phosphate) from glycolysis is used by the cytosolic enzyme glycerol-3-phosphate dehydrogenase [NAD(+)] to synthesize sn-glycerol 3-phosphate. Second, the mitochondrial outer membrane enzyme glycerol-3-phosphate acyltransferase esterifies an acyl-group to the sn-1 position of sn-glycerol 3-phosphate to form 1-acyl-sn-glycerol 3-phosphate (lysophosphatidic acid or LPA). Third, the enzyme 1-acyl-sn-glycerol-3-phosphate acyltransferase converts LPA into phosphatidic acid (PA or 1,2-diacyl-sn-glycerol 3-phosphate) by esterifying an acyl-group to the sn-2 position of the glycerol backbone. PA is then transferred to the inner mitochondrial membrane to continue cardiolipin synthesis. Fourth, magnesium-dependent phosphatidate cytidylyltransferase catalyzes the conversion of PA into CDP-diacylglycerol. Fifth, CDP-diacylglycerol--glycerol-3-phosphate 3-phosphatidyltransferase synthesizes phosphatidylglycerophosphate (PGP). Sixth, phosphatidylglycerophosphatase and protein-tyrosine phosphatase dephosphorylates PGP to form phosphatidylglycerol (PG). Last, cardiolipin synthase catalyzes the synthesis of cardiolipin by transferring a phosphatidyl group from a second CDP-diacylglycerol to PG. It requires a divalent metal cation cofactor.

Reactions among these elements
1. Dihydroxyacetone phosphate + NADH => Glycerol 3-phosphate + NAD; enzyme: Glycerol-3-phosphate dehydrogenase [NAD(+)], cytoplasmic (GPD1)
2. Docosahexaenoyl-CoA + Glycerol 3-phosphate => Coenzyme A + LysoPA(22:6(4Z,7Z,10Z,13Z,16Z,19Z)/0:0); enzyme: Glycerol-3-phosphate acyltransferase (GPAM)
3. LysoPA(22:6(4Z,7Z,10Z,13Z,16Z,19Z)/0:0) + Oleoyl-CoA => PA(22:6(4Z,7Z,10Z,13Z,16Z,19Z)/18:1(9Z)) + Coenzyme A; enzyme: 1-Acyl-sn-glycerol-3-phosphate acyltransferase epsilon (AGPAT5)
4. Cytidine triphosphate + PA(22:6(4Z,7Z,10Z,13Z,16Z,19Z)/18:1(9Z)) => Pyrophosphate + CDP-DG(22:6(4Z,7Z,10Z,13Z,16Z,19Z)/18:1(9Z)); enzyme: Phosphatidate cytidylyltransferase 2 (CDS2)
5. CDP-DG(22:6(4Z,7Z,10Z,13Z,16Z,19Z)/18:1(9Z)) + Glycerol 3-phosphate => PGP(22:6(4Z,7Z,10Z,13Z,16Z,19Z)/18:1(9Z)) + Cytidine monophosphate; enzyme: CDP-diacylglycerol--glycerol-3-phosphate 3-phosphatidyltransferase, mitochondrial (PGS1)

Proteins
Glycerol-3-phosphate dehydrogenase [NAD(+)], cytoplasmic (GPD1, P21695); 1-Acyl-sn-glycerol-3-phosphate acyltransferase epsilon (AGPAT5, Q9NUQ2); Phosphatidate cytidylyltransferase 2 (CDS2, O95674); CDP-diacylglycerol--glycerol-3-phosphate 3-phosphatidyltransferase, mitochondrial (PGS1, Q32NB8); Phosphatidylglycerophosphatase and protein-tyrosine phosphatase 1 (PTPMT1, Q8WUK0); Cardiolipin synthase (CRLS1, Q9UJA2); Glycerol-3-phosphate acyltransferase

Genes in the diagram
GPAM

Metabolites
CDP-DG(18:2(9Z,12Z)/22:5(4Z,7Z,10Z,13Z,16Z)); CDP-DG(22:6(4Z,7Z,10Z,13Z,16Z,19Z)/18:1(9Z)); Coenzyme A; Cytidine monophosphate; Cytidine triphosphate; Dihydroxyacetone phosphate; Docosahexaenoyl-CoA; Glycerol 3-phosphate; Hydrogen Ion; LysoPA(22:6(4Z,7Z,10Z,13Z,16Z,19Z)/0:0); NAD; NADH; Oleoyl-CoA; PA(22:6(4Z,7Z,10Z,13Z,16Z,19Z)/18:1(9Z)); PG(16:0/16:0); PGP(22:6(4Z,7Z,10Z,13Z,16Z,19Z)/18:1(9Z)); Phosphate; Pyrophosphate; Water

References
PMID 16678169, PMID 21173190, PMID 22409430, PMID 16460752, PMID 24549054, PMID 7772607, PMID 14702039, PMID 17974005